KBase model GCF_000013285.1: Phenylalanine, tyrosine and tryptophan biosynthesis
Organism: Clostridium perfringens ATCC 13124
14 reactions and 7 genes.
The model file names no subsystems; reactions are grouped by the subsystem or pathway that their identifiers have in BiGG, VMH, KEGG or MetaCyc, so a group may be only a fragment of its pathway.

1. ATP:shikimate 3-phosphotransferase (rxn01739_c0), EC 2.7.1.71
   ATP + Shikimate <-> ADP + H+ + 3-phosphoshikimate  (cytosol)
   Genes: CPF_RS03450

2. Phosphoenolpyruvate:3-phosphoshikimate 5-O-(1-carboxyvinyl)-transferase (rxn02476_c0), EC 2.5.1.19
   Phosphoenolpyruvate + 3-phosphoshikimate <-> Phosphate + 5-O--1-Carboxyvinyl-3-phosphoshikimate  (cytosol)
   Genes: CPF_RS03430

3. 5-O-(1-Carboxyvinyl)-3-phosphoshikimate phosphate-lyase (chorismate-forming) (rxn01255_c0), EC 4.2.3.5
   5-O--1-Carboxyvinyl-3-phosphoshikimate -> Phosphate + Chorismate  (cytosol)
   Genes: CPF_RS03435

4. Chorismate pyruvatemutase (rxn01256_c0), EC 5.4.99.5
   Chorismate -> Prephenate  (cytosol)

5. prephenate hydro-lyase (decarboxylating; phenylpyruvate-forming) (rxn01000_c0), EC 4.2.1.51, 4.2.1.91
   H+ + Prephenate -> H2O + CO2 + Phenylpyruvate  (cytosol)

6. Prephenate:NADP+ oxidoreductase(decarboxylating) (rxn01269_c0), EC 1.3.1.13
   NADP + Prephenate -> NADPH + CO2 + p-hydroxyphenylpyruvate  (cytosol)

7. chorismate pyruvate-lyase (amino-accepting; anthranilate-forming) (rxn00726_c0), EC 4.1.3.27
   NH3 + Chorismate -> H2O + Pyruvate + H+ + Anthranilate  (cytosol)

8. N-(5-Phospho-D-ribosyl)anthranilate:pyrophosphate phosphoribosyl-transferase (rxn00791_c0), EC 2.4.2.18
   Anthranilate + PRPP -> PPi + H+ + N-5-phosphoribosyl-anthranilate  (cytosol)

9. N-(5-Phospho-beta-D-ribosyl)anthranilate ketol-isomerase (rxn02508_c0), EC 5.3.1.24
   N-5-phosphoribosyl-anthranilate -> 1-(2-carboxyphenylamino)-1-deoxyribulose 5-phosphate  (cytosol)

10. 1-(2-Carboxyphenylamino)-1-deoxy-D-ribulose-5-phosphate carboxy-lyase(cyclizing) (rxn02507_c0), EC 4.1.1.48
   H+ + 1-(2-carboxyphenylamino)-1-deoxyribulose 5-phosphate -> H2O + CO2 + Indoleglycerol phosphate  (cytosol)

11. Shikimate:NADP+ 3-oxidoreductase (rxn01740_c0), EC 1.1.1.25, 1.1.1.282
   NADP + Shikimate <-> NADPH + H+ + 3-Dehydroshikimate  (cytosol)
   Genes: CPF_RS03445

12. Phosphoenolpyruvate:D-erythrose-4-phosphate C-(1-carboxyvinyl)transferase (phosphate hydrolysing, 2-carboxy-2-oxoethyl-forming) (rxn01332_c0), EC 2.5.1.54, 4.1.2.15
   H2O + Phosphoenolpyruvate + D-Erythrose4-phosphate -> Phosphate + DAHP  (cytosol)
   Genes: CPF_RS03420

13. 2-Dehydro-3-deoxy-D-arabino-heptonate 7-phosphate phosphate-lyase (cyclyzing) (rxn02212_c0), EC 4.2.3.4
   DAHP -> Phosphate + 5-Dehydroquinate  (cytosol)
   Genes: CPF_RS03425

14. 3-Dehydroquinate hydro-lyase (rxn02213_c0), EC 4.2.1.10
   5-Dehydroquinate -> H2O + 3-Dehydroshikimate  (cytosol)
   Genes: CPF_RS03455